iECO111_1330 (pascalaldo/bigg_models_data): 4 hydroxyphenylacetate catabolism
Organism: an organism or community that the file does not name
9 reactions and 8 genes.

1. 4 hydroxyphenylacetate 3 monooxygenase nadh, EC 1.14.14.9
   4-Hydroxyphenylacetate + O2 + Nicotinamide adenine dinucleotide - reduced + H+ → Nicotinamide adenine dinucleotide + H2O + 3-4-Dihydroxyphenylacetate  (cytosol)
   Genes: ECO111_5205 or ECO111_5206

2. 3 4 dihydroxyphenylacetate 2 3 dioxygenase, EC 1.13.11.15
   3-4-Dihydroxyphenylacetate + O2 → 2-Hydroxy-5-carboxymethylmuconate-Semialdehyde + H+  (cytosol)
   Genes: ECO111_5212

3. 4 carboxy 2 hydroxymuconate 6 semialdehyde dehydrogenase, EC 1.1.1.312, 1.2.1.60
   Nicotinamide adenine dinucleotide + H2O + 2-Hydroxy-5-carboxymethylmuconate-Semialdehyde → Nicotinamide adenine dinucleotide - reduced + 2 H+ + 5-Carboxymethyl-2-hydroxymuconate  (cytosol)
   Genes: ECO111_5213

4. 5 carboxymethyl 2 hydroxymuconate delta isomerase, EC 5.3.3.10
   5-Carboxymethyl-2-hydroxymuconate → 5-Carboxy-2-oxohept-3-enedioate  (cytosol)
   Genes: ECO111_5211

5. 5 carboxy 2 oxohept 3 enedioate decarboxylation
   H+ + 5-Carboxy-2-oxohept-3-enedioate → 2-Hydroxyhepta-2-4-dienedioate + CO2  (cytosol)
   Genes: ECO111_5214

6. 2hh24dd hydratase
   H2O + 2-Hydroxyhepta-2-4-dienedioate → 4-Hydroxy-2-ketopimelate  (cytosol)
   Genes: ECO111_5210

7. 4h2kpi Lyase, EC 4.1.2.52
   4-Hydroxy-2-ketopimelate → Succinic semialdehyde + Pyruvate  (cytosol)
   Genes: ECO111_5209

8. 4 hydroxyphenylacetate 3 monooxygenase FADH2, EC 1.14.14.9
   Flavin adenine dinucleotide reduced + O2 + 4-Hydroxyphenylacetate → H2O + 3-4-Dihydroxyphenylacetate + Flavin adenine dinucleotide oxidized  (cytosol)
   Genes: ECO111_5206

9. Flavin NAD P H reductase
   Flavin adenine dinucleotide oxidized + Nicotinamide adenine dinucleotide - reduced + H+ → Flavin adenine dinucleotide reduced + Nicotinamide adenine dinucleotide  (cytosol)
   Genes: ECO111_5205